KBase model GCF_000154785.2: Glyoxylate and dicarboxylate metabolism
Organism: Roseobacter litoralis Och 149
15 reactions and 18 genes.
The model file names no subsystems; reactions are grouped by the subsystem or pathway that their identifiers have in BiGG, VMH, KEGG or MetaCyc, so a group may be only a fragment of its pathway.

reaction | equation | compartment | EC | gene rule | PMID
rxn02168_c0: (3R)-3-Hydroxybutanoyl-CoA hydro-lyase | (R)-3-Hydroxybutanoyl-CoA <=> H2O + Crotonyl-CoA | cytosol | 4.2.1.55 | RLO149_RS19865 | -
rxn01280_c0: (R)-Glycerate:NAD+ oxidoreductase | NAD + Glycerate <=> NADH + H+ + Tartronate semialdehyde | cytosol | 1.1.1.60 | RLO149_RS08765 | -
rxn01015_c0: hydroxypyruvate aldose-ketose-isomerase | Hydroxypyruvate <=> Tartronate semialdehyde | cytosol | 5.3.1.22 | RLO149_RS20615 and RLO149_RS03240 | -
rxn01281_c0: (R)-Glycerate:NADP+ oxidoreductase | NADP + Glycerate <=> NADPH + H+ + Tartronate semialdehyde | cytosol | 1.1.1.60 | RLO149_RS08765 | -
rxn00006_c0: hydrogen-peroxide:hydrogen-peroxide oxidoreductase | 2 H2O2 => 2 H2O + O2 | cytosol | 1.11.1.21, 1.11.1.6 | RLO149_RS18410 and RLO149_RS06425 | -
rxn00328_c0: 4-hydroxy-2-oxoglutarate glyoxylate-lyase (pyruvate-forming) | 4-Hydroxy-2-oxoglutarate <=> Pyruvate + Glyoxalate | cytosol | 4.1.3.16, 4.1.3.42 | RLO149_RS07565 | -
rxn00324_c0: Glycolate:NADP+ oxidoreductase | NADP + Glycolate <=> NADPH + Glyoxalate + H+ | cytosol | 1.1.1.26, 1.1.1.79 | RLO149_RS17835 and RLO149_RS13600 | -
rxn00512_c0: Glycolate:NAD+ oxidoreductase | NAD + Glycolate <=> NADH + Glyoxalate + H+ | cytosol | 1.1.1.26, 1.1.1.29, 1.1.99.14 | RLO149_RS17835 and RLO149_RS13600 | -
rxn05734_c0: aldehyde dehydrogenase (glyoxylate, NAD) | H2O + NAD + Glyoxalate <=> NADH + 2 H+ + Oxalate | cytosol | - | RLO149_RS06310 and RLO149_RS07350 and RLO149_RS18815 | -
rxn00331_c0: (3S)-3-carboxy-3-hydroxypropanoyl-CoA glyoxylate-lyase (acetyl-CoA-forming) | Malyl-CoA <=> Acetyl-CoA + Glyoxalate | cytosol | 4.1.3.24 | RLO149_RS17860 | -
rxn12822_c0: L-Glutamate:ferredoxin oxidoreductase (transaminating) | 2 L-Glutamate + 2 Oxidizedferredoxin <=> 2-Oxoglutarate + L-Glutamine + 2 H+ + 2 Reducedferredoxin | cytosol | 1.4.7.1 | RLO149_RS21835 | -
rxn00371_c0: Formate:NAD+ oxidoreductase | NAD + Formate => NADH + CO2 | cytosol | 1.17.1.9, 1.2.1.2 | RLO149_RS13465 | -
rxn00980_c0: 2-Phosphoglycolate phosphohydrolase | H2O + 2-Phosphoglycolate => Phosphate + Glycolate | cytosol | 3.1.3.18 | RLO149_RS12985 and RLO149_RS12250 | -
rxn00333_c0: Glycolate:oxygen 2-oxidoreductase | O2 + Glycolate => H2O2 + Glyoxalate | cytosol | 1.1.3.15 | RLO149_RS00425 | -
rxn00979_c0: glycolaldehyde:NAD+ oxidoreductase | H2O + NAD + Glycolaldehyde => NADH + 2 H+ + Glycolate | cytosol | 1.2.1.21 | - | -

Genes: RLO149_RS19865, RLO149_RS08765, RLO149_RS17835, RLO149_RS13600, RLO149_RS20615, RLO149_RS03240, RLO149_RS06310, RLO149_RS07350, RLO149_RS18815, RLO149_RS18410, RLO149_RS06425, RLO149_RS00425, RLO149_RS07565, RLO149_RS21835, RLO149_RS13465, RLO149_RS12985, RLO149_RS12250, RLO149_RS17860